Valine, leucine and isoleucine degradation in an organism or community that the file does not name
Subsystem of Model Exported from COBRA Toolbox (emilpaulitz/PCM), a genome-scale metabolic model of an organism or community that the file does not name. It holds 6 reactions and 1 gene.

reaction | equation | compartment | EC | gene rule | PMID
L-Leucine:2-oxoglutarate aminotransferase | alpha-Ketoglutarate, 2-Oxoglutarate + L-Leucine + 0.086095 prot_G00873 => Glutamate + 4-Methyl-2-oxopentanoate | chloroplast | 2.6.1.42 | ATBay_0_3G45600 | -
L-Leucine:2-oxoglutarate aminotransferase (reversible) | Glutamate + 4-Methyl-2-oxopentanoate + 0.148821 prot_G00873 => alpha-Ketoglutarate, 2-Oxoglutarate + L-Leucine | chloroplast | 2.6.1.42 | ATBay_0_3G45600 | -
L-Valine:2-oxoglutarate aminotransferase | alpha-Ketoglutarate, 2-Oxoglutarate + L-Valine + 0.0846951 prot_G00873 => Glutamate + 3-Methyl-2-oxobutanoate | chloroplast | 2.6.1.42 | ATBay_0_3G45600 | -
L-Valine:2-oxoglutarate aminotransferase (reversible) | Glutamate + 3-Methyl-2-oxobutanoate + 0.0598707 prot_G00873 => alpha-Ketoglutarate, 2-Oxoglutarate + L-Valine | chloroplast | 2.6.1.42 | ATBay_0_3G45600 | -
L-Isoleucine:2-oxoglutarate aminotransferase | alpha-Ketoglutarate, 2-Oxoglutarate + H+, proton + L-Isoleucine + 0.0598707 prot_G00873 => Glutamate + (S)-3-Methyl-2-oxopentanoic acid | chloroplast | 2.6.1.42 | ATBay_0_3G45600 | -
L-Isoleucine:2-oxoglutarate aminotransferase (reversible) | Glutamate + (S)-3-Methyl-2-oxopentanoic acid + 0.0598707 prot_G00873 => alpha-Ketoglutarate, 2-Oxoglutarate + H+, proton + L-Isoleucine | chloroplast | 2.6.1.42 | ATBay_0_3G45600 | -